Starch and sucrose metabolism in an organism or community that the file does not name
Subsystem of model_Enovogranatense_root (Grupo-de-Diseno-de-Productos-y-Procesos/GEMs-E.-novogranatense), a genome-scale metabolic model of an organism or community that the file does not name. It holds 10 reactions and 30 genes.
The model file names no subsystems; reactions are grouped by the subsystem or pathway that their identifiers have in BiGG, VMH, KEGG or MetaCyc, so a group may be only a fragment of its pathway.

1. UDP-D-glucuronate carboxy-lyase (rxn01007_c0), EC 4.1.1.35
   H+ + UDPglucuronate <-> CO2 + UDP-xylose  (cytosol)
   Genes: KAJ8747369.1 or KAJ8749593.1 or KAJ8760310.1 or KAJ8765856.1 or KAJ8766773.1 or KAJ8768588.1 or KAJ8898616.1 or KAJ8899884.1

2. R06088 (rxn15069_d0), EC 3.2.1.20, 3.2.1.48, 3.2.1.26
   H2O + Sucrose <-> ALPHA-D-GLUCOSE + FRUCTOSE  (d0)
   Genes: KAJ8755810.1 or KAJ8755831.1 or KAJ8755872.1 or KAJ8755952.1 or KAJ8760767.1 or KAJ8774530.1

3. ATP:D-fructose 6-phosphotransferase (rxn15435_d0), EC 2.7.1.1, 2.7.1.4
   ATP + FRUCTOSE <-> ADP + H+ + 6-O-phosphonato-beta-D-fructofuranose  (d0)
   Genes: KAJ8752934.1 or KAJ8755115.1 or KAJ8759656.1 or KAJ8761714.1 or KAJ8771513.1 or KAJ8774717.1

4. R06088 (rxn15069_m0), EC 3.2.1.20, 3.2.1.48, 3.2.1.26
   H2O + Sucrose <-> ALPHA-D-GLUCOSE + FRUCTOSE  (m0)
   Genes: KAJ8755810.1 or KAJ8755831.1 or KAJ8755872.1 or KAJ8755952.1 or KAJ8760767.1 or KAJ8774530.1

5. ATP:D-fructose 6-phosphotransferase (rxn15435_m0), EC 2.7.1.1, 2.7.1.4
   ATP + FRUCTOSE <-> ADP + H+ + 6-O-phosphonato-beta-D-fructofuranose  (m0)
   Genes: KAJ8752934.1 or KAJ8755115.1 or KAJ8759656.1 or KAJ8761714.1 or KAJ8771513.1 or KAJ8774717.1

6. R06088 (rxn15069_n0), EC 3.2.1.20, 3.2.1.48, 3.2.1.26
   H2O + Sucrose <-> ALPHA-D-GLUCOSE + FRUCTOSE  (n0)
   Genes: KAJ8755810.1 or KAJ8755831.1 or KAJ8755872.1 or KAJ8755952.1 or KAJ8760767.1 or KAJ8774530.1

7. Sucrose-6-phosphate phosphohydrolase (rxn00578_c0), EC 3.1.3.24
   H2O + 6-Phosphosucrose -> Phosphate + Sucrose  (cytosol)
   Genes: KAJ8754504.1 or KAJ8756332.1 or KAJ8771008.1 or KAJ8900024.1

8. R06088 (rxn15069_c0), EC 3.2.1.20, 3.2.1.48, 3.2.1.26
   H2O + Sucrose <-> ALPHA-D-GLUCOSE + FRUCTOSE  (cytosol)
   Genes: KAJ8755810.1 or KAJ8755831.1 or KAJ8755872.1 or KAJ8755952.1 or KAJ8760767.1 or KAJ8774530.1

9. ATP:D-fructose 6-phosphotransferase (rxn15435_c0), EC 2.7.1.1, 2.7.1.4
   ATP + FRUCTOSE <-> ADP + H+ + 6-O-phosphonato-beta-D-fructofuranose  (cytosol)
   Genes: KAJ8752934.1 or KAJ8755115.1 or KAJ8759656.1 or KAJ8761714.1 or KAJ8771513.1 or KAJ8774717.1

10. SPS (rxn15062_c0), EC 2.4.1.14
   UDP-glucose + 6-O-phosphonato-beta-D-fructofuranose <-> UDP + 6-Phosphosucrose  (cytosol)
   Genes: KAJ8751701.1 or KAJ8753226.1 or KAJ8756283.1 or KAJ8759565.1 or KAJ8759573.1 or KAJ8774147.1

Genes: KAJ8754504.1, KAJ8756332.1, KAJ8771008.1, KAJ8900024.1, KAJ8747369.1, KAJ8749593.1, KAJ8760310.1, KAJ8765856.1, KAJ8766773.1, KAJ8768588.1, KAJ8898616.1, KAJ8899884.1, KAJ8751701.1, KAJ8753226.1, KAJ8756283.1, KAJ8759565.1, KAJ8759573.1, KAJ8774147.1, KAJ8755810.1, KAJ8755831.1, KAJ8755872.1, KAJ8755952.1, KAJ8760767.1, KAJ8774530.1, KAJ8752934.1, KAJ8755115.1, KAJ8759656.1, KAJ8761714.1, KAJ8771513.1, KAJ8774717.1